De Novo Triacylglycerol Biosynthesis TG(18:1(11Z)/22:1(13Z)/24:1(15Z)) (SMP0021890, PW022765)

Organism: Homo sapiens
Category: Metabolic

Summary
A triglyceride (TG, triacylglycerol, TAG, or triacylglyceride) is an ester derived from glycerol and three fatty acids. Triglycerides are the main constituents of body fat in humans and other animals, as well as vegetable fat. They are also present in the blood to enable the bidirectional transference of adipose fat and blood glucose from the liver, and are a major component of human skin oils. (Wikipedia) De novo biosynthesis of triglycerides is also known as the phosphatidic acid pathway, and it is mainly associated with the liver and adipose tissue. All membrane-localized enzymes are coloured dark green in the image. First, dihydroxyacetone phosphate (or glycerone phosphate) from glycolysis is used by the cytosolic enzyme glycerol-3-phosphate dehydrogenase [NAD(+)] to synthesize sn-glycerol 3-phosphate. Second, the mitochondrial outer membrane enzyme glycerol-3-phosphate acyltransferase esterifies an acyl-group to the sn-1 position of sn-glycerol 3-phosphate to form 1-acyl-sn-glycerol 3-phosphate (lysophosphatidic acid or LPA). The next three steps are localized to the endoplasmic reticulum membrane. The enzyme 1-acyl-sn-glycerol-3-phosphate acyltransferase converts LPA into phosphatidic acid (1,2-diacyl-sn-glycerol 3-phosphate) by esterifying an acyl-group to the sn-2 position of the glycerol backbone. Next, magnesium-dependent phosphatidate phosphatase catalyzes the conversion of phosphatidic acid into diacylglycerol. Last, the enzyme diacylglycerol O-acyltransferase synthesizes triacylglycerol from diacylglycerol and a fatty acyl-CoA.

Proteins
Glycerol-3-phosphate acyltransferase 1, mitochondrial (GPAM, Q9HCL2); Glycerol-3-phosphate dehydrogenase [NAD(+)], cytoplasmic (GPD1, P21695); 1-acyl-sn-glycerol-3-phosphate acyltransferase alpha (AGPAT1, Q99943); Diacylglycerol O-acyltransferase 1 (DGAT1, O75907); Phosphatidate phosphatase LPIN1 (LPIN1, Q14693)

Metabolites
Coenzyme A; DG(18:1(11Z)/22:1(13Z)/0:0); Dihydroxyacetone phosphate; Erucoyl-CoA; Glycerol 3-phosphate; Hydrogen Ion; LPA(18:1(11Z)/0:0); NAD; NADH; Nervonoyl-CoA; PA(18:1(11Z)/22:1(13Z)); Phosphate; TG(18:1(11Z)/22:1(13Z)/24:1(15Z)); Water; cis-Vaccenoyl-CoA

Steps
1. NADH + Dihydroxyacetone phosphate + Hydrogen Ion => NAD + Glycerol 3-phosphate; catalysed by Glycerol-3-phosphate dehydrogenase [NAD(+)], cytoplasmic (GPD1)
2. Glycerol 3-phosphate + cis-Vaccenoyl-CoA => Coenzyme A + LPA(18:1(11Z)/0:0); catalysed by Glycerol-3-phosphate acyltransferase 1, mitochondrial (GPAM)
3. LPA(18:1(11Z)/0:0) + Erucoyl-CoA => Coenzyme A + PA(18:1(11Z)/22:1(13Z)); catalysed by 1-acyl-sn-glycerol-3-phosphate acyltransferase alpha (AGPAT1)
4. Water + PA(18:1(11Z)/22:1(13Z)) => DG(18:1(11Z)/22:1(13Z)/0:0) + Phosphate; catalysed by Phosphatidate phosphatase LPIN1 (LPIN1)
5. Nervonoyl-CoA + DG(18:1(11Z)/22:1(13Z)/0:0) => Coenzyme A + TG(18:1(11Z)/22:1(13Z)/24:1(15Z)); catalysed by Diacylglycerol O-acyltransferase 1 (DGAT1)

Linked pathways
Glycolysis via Dihydroxyacetone phosphate

References
PMID 18238778, PMID 21873652, PMID 16214399, PMID 8944226, PMID 24549054, PMID 7772607, PMID 14702039, PMID 17974005